Pathway: Pentose and glucuronate interconversions - Corynebacterium diphtheriae 31A
KEGG pathway cdz00040
Organism: Corynebacterium diphtheriae 31A (Prokaryotes > Bacteria > Actinomycetota > Corynebacterium)
The steps and any description are KEGG's general ones. This genome's genes are matched to them by orthology.
Class: Metabolism > Carbohydrate metabolism

Reactions:
- UDP-glucose <=> UDP-glucuronate. UDP-glucose + H2O + 2 NAD+ <=> UDP-glucuronate + 2 NADH + 2 H+ (R00286, EC 1.1.1.22). Catalysed by UDPglucose 6-dehydrogenase: CD31A_2166.
- D-Xylulose <=> D-Xylulose 5-phosphate. ATP + D-Xylulose <=> ADP + D-Xylulose 5-phosphate (R01639, EC 2.7.1.17). Catalysed by xylulokinase: CD31A_1752.
- D-Glucose 1-phosphate => UDP-glucose. UTP + D-Glucose 1-phosphate <=> Diphosphate + UDP-glucose (R00289, EC 2.7.7.9). Catalysed by UTP--glucose-1-phosphate uridylyltransferase: galU (CD31A_0872).
- D-Ribulose 5-phosphate <=> D-Xylulose 5-phosphate (R01529, EC 5.1.3.1). Catalysed by ribulose-phosphate 3-epimerase: rpe (CD31A_1330).
